AAA023J06 (celawson87/reverseEcology): Glyoxylate and dicarboxylate metabolism
Organism: an organism or community that the file does not name
3 reactions and 2 genes.
The model file names no subsystems; reactions are grouped by the subsystem or pathway that their identifiers have in BiGG, VMH, KEGG or MetaCyc, so a group may be only a fragment of its pathway.

reaction | equation | compartment | EC | gene rule | PMID
rxn00371_c: Formate:NAD+ oxidoreductase | Formate + NAD → CO2 + NADH | cytosol | 1.17.1.9, 1.2.1.2 | AAA023J06_CDS_877 | -
rxn01280_c: Glycerate NAD oxidoreductase | NAD + Glycerate ⇌ H+ + Tartronate semialdehyde + NADH | cytosol | 1.1.1.60 | AAA023J06_CDS_1374 | -
rxn01281_c: Glycerate NADP oxidoreductase | Glycerate + NADP ⇌ H+ + Tartronate semialdehyde + NADPH | cytosol | 1.1.1.60 | AAA023J06_CDS_1374 | -